One subsystem of AGORA2 Pseudomonas fluorescens SS101, a genome-scale metabolic model of Pseudomonas fluorescens SS101, version 2.01: 14 reactions and 23 genes.
Reactions are grouped by the subsystem they have in other AGORA2 strains.

1. Acetyl Coenzyme A C-Acetyltransferase, EC 2.3.1.9
   2 Acetyl-CoA ⇌ Acetoacetyl-CoA + CoA  (cytoplasm)
   Genes: PFLSS101_RS16710 or PFLSS101_RS15870 or PFLSS101_RS13730 or PFLSS101_RS15350 or PFLSS101_RS18740 or PFLSS101_RS07040 or PFLSS101_RS08895 or PFLSS101_RS23115 or PFLSS101_RS18740 or PFLSS101_RS07040 or PFLSS101_RS16710 or PFLSS101_RS08895 or PFLSS101_RS13730 or PFLSS101_RS15350 or PFLSS101_RS23115

2. anthranilate synthase, EC 4.1.3.27
   chorismate + L-glutamine → anthranilate + L-glutamate + H+ + Pyruvate  (cytoplasm)
   Genes: 1038924.3.4739_2.peg or 1038924.3.4741_1.peg

3. anthranilate phosphoribosyltransferase, EC 2.4.2.18
   anthranilate + 5-Phospho-alpha-D-ribose 1-diphosphate → Diphosphate + N-(5-Phospho-D-ribosyl)anthranilate  (cytoplasm)
   Genes: 1038924.3.4738_5.peg

4. phosphoribosylanthranilate isomerase, EC 5.3.1.24
   N-(5-Phospho-D-ribosyl)anthranilate ⇌ 1-(2-Carboxyphenylamino)-1-deoxy-D-ribulose 5-phosphate  (cytoplasm)
   Genes: 1038924.3.3404_6.peg

5. indole-3-glycerol-phosphate synthase, EC 4.1.1.48
   1-(2-Carboxyphenylamino)-1-deoxy-D-ribulose 5-phosphate + H+ → C-(3-Indolyl)-glycerol 3-phosphate + CO2 + H2O  (cytoplasm)
   Genes: 1038924.3.4737_9.peg

6. tryptophan synthase (indoleglycerol phosphate), EC 4.2.1.20
   C-(3-Indolyl)-glycerol 3-phosphate + L-serine → Glyceraldehyde 3-phosphate + H2O + L-tryptophan  (cytoplasm)
   Genes: 1038924.3.34_10.peg or 1038924.3.35_11.peg

7. (1S,2R)-1-C-(indol-3-yl)glycerol 3-phosphate, EC 4.2.1.20
   C-(3-Indolyl)-glycerol 3-phosphate ⇌ Glyceraldehyde 3-phosphate + Indole  (cytoplasm)
   Genes: PFLSS101_RS26165 and PFLSS101_RS26170

8. tryptophan synthase (indole), EC 4.2.1.122, 4.2.1.20
   Indole + L-serine → H2O + L-tryptophan  (cytoplasm)
   Genes: PFLSS101_RS26170 and PFLSS101_RS26165

9. L-Tryptophan Decarboxy-Lyase, EC 4.1.1.28
   H+ + L-tryptophan → CO2 + Tryptamine  (cytoplasm)
   Genes: PFLSS101_RS20980

10. Tryptophanase (L-tryptophan) irreversible
   H2O + L-tryptophan → Indole + Ammonium + Pyruvate  (cytoplasm)

11. L-Tryptophan:Oxygen 2, 3-Oxidoreductase (Decyclizing), EC 1.13.11.11, 1.13.11.52
   O2 + L-tryptophan → N-formyl-L-kynurenine  (cytoplasm)
   Genes: PFLSS101_RS04545

12. N-Formyl-L-Kynurenine Amidohydrolase, EC 3.5.1.9
   N-formyl-L-kynurenine + H2O → L-kynurenine + Formate + H+  (cytoplasm)
   Genes: PFLSS101_RS04540

13. anthranilate synthase 2, EC 4.1.3.27
   chorismate + Ammonium → anthranilate + H2O + H+ + Pyruvate  (cytoplasm)
   Genes: PFLSS101_RS02770 and PFLSS101_RS02780

14. 3-Hydroxy-L-Kynurenine Hydrolase, EC 3.7.1.3
   H2O + 3-hydroxy-L-kynurenine → 3-hydroxyanthranilate + L-alanine  (cytoplasm)
   Genes: PFLSS101_RS04600

Genes: PFLSS101_RS16710, PFLSS101_RS15870, PFLSS101_RS13730, PFLSS101_RS15350, PFLSS101_RS18740, PFLSS101_RS07040, PFLSS101_RS08895, PFLSS101_RS23115, 1038924.3.4738_5.peg, 1038924.3.4739_2.peg, 1038924.3.4741_1.peg, PFLSS101_RS02770, PFLSS101_RS02780, PFLSS101_RS04540, PFLSS101_RS04600, 1038924.3.4737_9.peg, PFLSS101_RS20980, 1038924.3.3404_6.peg, PFLSS101_RS04545, 1038924.3.34_10.peg, 1038924.3.35_11.peg, PFLSS101_RS26170, PFLSS101_RS26165

Subsystem: Tryptophan metabolism